One subsystem of AGORA2 Escherichia coli KTE25, a genome-scale metabolic model of Escherichia coli KTE25, version 2.01: 13 reactions and 11 genes.

reaction | equation | compartment | EC | gene rule | PMID
ATP:Pantothenate 4-Phosphotransferase | ATP + pantetheine <-> ADP + H+ + Pantetheine 4-phosphate | cytosol | 2.7.1.33 | 1169344.3.275_7.peg | -
Phosphopantetheine Adenylyltransferase (Ec 2.7.7.3) | ATP + H+ + Pantetheine 4-phosphate -> Dephospho-CoA + Diphosphate | cytosol | - | 1169344.3.4606_15.peg | -
Dephospho Coenzyme A Kinase | ATP + Dephospho-CoA -> ADP + CoA + H+ | cytosol | 2.7.1.24 | 1169344.3.862_12.peg | -
2 dehydropantoate formaldehyde lyase 3 methyl 2 oxobutanoate forming | 2-Dehydropantoate <-> 3-methyl-2-oxobutanoate + formaldehyde | cytosol | - | WEI_RS21775 | -
3-methyl-2-oxobutanoate hydroxymethyltransferase | 3-methyl-2-oxobutanoate + H2O + 5,10-Methylenetetrahydrofolate -> 2-Dehydropantoate + 5,6,7,8-Tetrahydrofolate | cytosol | 2.1.2.11 | 1169344.3.896.peg | -
2-dehydropantoate 2-reductase | 2-Dehydropantoate + H+ + NADPH -> NADP+ + (R)-Pantoate | cytosol | 1.1.1.169 | 1169344.3.1218.peg | -
pantothenate synthase | beta-alanine + ATP + (R)-Pantoate -> AMP + H+ + (R)-Pantothenate + Diphosphate | cytosol | 6.3.2.1 | 1169344.3.895.peg | -
Pantothenate Kinase | ATP + (R)-Pantothenate -> D-4-Phosphopantothenate + ADP + H+ | cytosol | 2.7.1.33 | 1169344.3.275_7.peg | -
Phosphopantothenate-Cysteine Ligase | D-4-Phosphopantothenate + ATP + L-cysteine -> N-((R)-4-Phosphopantothenoyl)-L-cysteine + AMP + H+ + Diphosphate | cytosol | 6.3.2.-, 6.3.2.5 | WEI_RS01220 | -
Phosphopantothenoylcysteine Decarboxylase | N-((R)-4-Phosphopantothenoyl)-L-cysteine + H+ -> CO2 + Pantetheine 4-phosphate | cytosol | 4.1.1.36 | 1169344.3.4611.peg | -
(R)-4-Phosphopantothenate:L-Cysteine Ligase Ec:6.3.2.5 | D-4-Phosphopantothenate + CTP + L-cysteine -> N-((R)-4-Phosphopantothenoyl)-L-cysteine + CMP + H+ + Diphosphate | cytosol | 6.3.2.5 | 1169344.3.4611.peg | -
acyl-carrier protein synthase | apoprotein + CoA -> acyl carrier protein + H+ + adenosine 3,5-bismonophosphate(4-) | cytosol | 2.7.8.7 | WEI_RS06560 | -
[acyl-carrier-protein] phosphodiesterase | acyl carrier protein + H2O -> apoprotein + H+ + Pantetheine 4-phosphate | cytosol | 3.1.4.14 | WEI_RS17545 | -

Subsystem: CoA synthesis